Cardiolipin Biosynthesis CL(14:0/16:0/16:1(9Z)/24:1(9Z)) (PW009004)

Organism: Saccharomyces cerevisiae S288C
Source: YMDB

Proteins:
Probable 1-acyl-sn-glycerol-3-phosphate acyltransferase (SLC1, YDL052C, P33333); Glycerol-3-phosphate O-acyltransferase 1 (GPT1, YBL011W, P32784); Glycerol-3-phosphate O-acyltransferase 2 (GPT2, YKR067W, P36148); Lysophospholipid acyltransferase (ALE1, YOR175C, Q08548); CDP-diacylglycerol--glycerol-3-phosphate 3-phosphatidyltransferase (PGS1, YCL004W, P25578); Phosphatidate cytidylyltransferase (CDS1, YBR029C, P38221); Cardiolipin synthase (CRD1, YDL142C, Q07560); Lipase 5 (TGL5, YOR081C, Q12043); Lipase 4 (TGL4, YKR089C, P36165); Phosphatidylglycerophosphatase GEP4, mitochondrial (GEP4, YHR100C, P38812); Taz1p (N1NWI7); Cld1p (N1P9W4); Mitochondrial distribution and morphology protein 35 (MDM35, YKL053C-A, O60200); Mitochondrial distribution and morphology protein 10 (MDM10, YAL010C, P18409); Maintenance of mitochondrial morphology protein 1 (MMM1, YLL006W, P41800); Mitochondrial distribution and morphology protein 34 (MDM34, YGL219C, P53083); Phosphatidate cytidylyltransferase, mitochondrial (TAM41, YGR046W, P53230); Protein UPS1, mitochondrial (UPS1, YLR193C, Q05776); Lysophosphatidic acid:oleoyl-CoA acyltransferase 1 (LOA1, YPR139C, Q06508); Mitochondrial distribution and morphology protein 12 (MDM12, YOL009C, Q92328)

Metabolites:
Coenzyme A; Glycerol 3-phosphate; Pyrophosphate; LPA(16:0/0:0); Cytidine triphosphate; Palmityl-CoA; Dihydroxyacetone phosphate; Cytidine monophosphate; NADPH; NADP; hexadec-2-enoyl-CoA; palmitoyl-CoA; hydron; water; phosphate; PA(16:0/16:1(9Z)); CL(14:0/16:0/16:1(9Z)/24:1(9Z)); 1-MLCL(0:0/14:0/16:0/16:1(9Z)); 2-MLCL(14:0/16:0/16:1(9Z)/0:0); CDP-DG(14:0/16:0); CDP-DG(16:1(9Z)/24:1(9Z)); PA(14:0/16:0); PGP(14:0/16:0); PG(14:0/16:0); Glycerone phosphate

Reactions of these enzymes among the pathway's metabolites:
1. PA(14:0/16:0) + Hydrogen Ion + Cytidine triphosphate => Pyrophosphate + CDP-DG(14:0/16:0); enzyme: Phosphatidate cytidylyltransferase (CDS1), Phosphatidate cytidylyltransferase, mitochondrial (TAM41)
2. CDP-DG(14:0/16:0) + Glycerol 3-phosphate => PGP(14:0/16:0) + Hydrogen Ion + Cytidine monophosphate; enzyme: CDP-diacylglycerol--glycerol-3-phosphate 3-phosphatidyltransferase (PGS1)
3. PGP(14:0/16:0) + Water => Phosphate + PG(14:0/16:0); enzyme: Phosphatidylglycerophosphatase GEP4, mitochondrial (GEP4)
4. PG(14:0/16:0) + CDP-DG(16:1(9Z)/24:1(9Z)) => Cytidine monophosphate + Hydrogen Ion + CL(14:0/16:0/16:1(9Z)/24:1(9Z)); enzyme: Cardiolipin synthase (CRD1)
5. CL(14:0/16:0/16:1(9Z)/24:1(9Z)) => 1-MLCL(0:0/14:0/16:0/16:1(9Z)); enzyme: Cld1p (N1P9W4)
6. 2-MLCL(14:0/16:0/16:1(9Z)/0:0) => CL(14:0/16:0/16:1(9Z)/24:1(9Z)); enzyme: Taz1p (N1NWI7)